# Nucleotide excision repair - Sinorhizobium meliloti BL225C
KEGG pathway smq03420
Organism: Sinorhizobium meliloti BL225C (Prokaryotes > Bacteria > Alphaproteobacteria > Sinorhizobium)
Projected from a reference pathway through KEGG orthologs, so not all of it need apply to this organism.
Only part of this genome's gene assignments is listed here.
Class: Genetic Information Processing > Replication and repair

Genes
* SinmeB_1988: DNA ligase [K01972; EC 6.5.1.2]
* SinmeB_3279: DNA polymerase I [K02335; EC 2.7.7.7]
* SinmeB_1966: UvrD\/REP helicase [K03657; EC 5.6.2.4]
* SinmeB_5337: UvrD\/REP helicase [K03657; EC 5.6.2.4]
* SinmeB_1225: UvrABC system protein A [K03701]
* SinmeB_1652: UvrABC system protein B [K03702]
* SinmeB_0797: excinuclease ABC, C subunit [K03703]
* SinmeB_1397: transcription-repair coupling factor [K03723; EC 5.6.2.4]
